ModelinRefCondition_fadh2_c (bgoli/cbmpy-dev): Vitamins and Cofactor Biosynthesis
Organism: an organism or community that the file does not name
4 reactions.
The model file names no subsystems; reactions are grouped by the subsystem or pathway that their identifiers have in BiGG, VMH, KEGG or MetaCyc, so a group may be only a fragment of its pathway.

- NADH + 2 Cob(II)yrinate a,c diamide -> H+ + NAD+ + 2 Cob(I)yrinate a,c diamide in the cytosol. cob(II)yrinic acid a,c-diamide reductase, no gene assigned.
- CTP + L-Cysteine + D-4'-Phosphopantothenate -> H+ + Phosphate + CDP + N-((R)-4-Phosphopantothenoyl)-L-cysteine in the cytosol. phosphopantothenate-cysteine ligase (EC 6.3.2.5), no gene assigned.
- ATP + Adenosyl cobyrinate hexaamide, Adenosylcobyric acid + D-1-Aminopropan-2-ol O-phosphate -> ADP + H+ + Adenosyl cobinamide phosphate + Phosphate in the cytosol. adenosylcobinamide-phosphate synthase (EC 6.3.1.10), no gene assigned.
- ATP + Adenosyl cobyrinate hexaamide, Adenosylcobyric acid + 1-Aminopropan-2-ol -> ADP + H+ + Phosphate + Adenosyl cobinamide in the cytosol. adenosylcobinamide-phosphate synthase (EC 6.3.1.10), no gene assigned.